119857.297 (emmamglass/PATHGENN): Ubiquinone and other terpenoid-quinone biosynthesis
Organism: Francisella tularensis subsp. holarctica
22 reactions and 20 genes.
The model file names no subsystems; reactions are grouped by the subsystem or pathway that their identifiers have in BiGG, VMH, KEGG or MetaCyc, so a group may be only a fragment of its pathway.
Gene identifiers with a prefix, such as ftl:FTL_0356, appear to be sequence matches in KEGG and can belong to other species.

1. chorismate pyruvate-lyase (4-hydroxybenzoate-forming), EC 4.1.3.40
   Chorismate -> 4-Hydroxybenzoate + Pyruvate  (cytosol)
   Genes: ftl:FTL_0356

2. All-Trans-Octaprenyl-Diphosphate:4-Hydroxybenzoate 3-Octaprenyltransferase, EC 2.5.1.-, 2.5.1.39
   4-Hydroxybenzoate + Farnesylfarnesylgeraniol -> 3-Octaprenyl-4-hydroxybenzoate + PPi + H+  (cytosol)
   Genes: fth:FTH_0350

3. Polyisopentenylpyrolinate:4-hydroxybenzoate nonaprenyltransferase, EC 2.5.1.-, 2.5.1.39
   Polyprenyl diphosphate + 4-Hydroxybenzoate <-> 4-Hydroxy-3-polyprenylbenzoate + PPi + H+  (cytosol)
   Genes: fth:FTH_0350

4. rxn03394, EC 1.14.13.-
   2-Octaprenylphenol + NADPH + O2 + H+ -> 2-Octaprenyl-6-hydroxyphenol + H2O + NADP  (cytosol)
   Genes: ftl:FTL_0727

5. S-Adenosyl-L-Methionine:3-(All-Trans-Octaprenyl)Benzene-1,2-Diol 2-O-Methyltransferase, EC 2.1.1.222
   S-Adenosyl-L-methionine + 2-Octaprenyl-6-hydroxyphenol <-> 2-Octaprenyl-6-methoxyphenol + S-Adenosyl-homocysteine + H+  (cytosol)
   Genes: ftl:FTL_1638

6. R05614, EC 2.1.1.64
   2-Octaprenyl-3-methyl-5-hydroxy-6-methoxy-1,4-benzoquinone + S-Adenosyl-L-methionine <-> Ubiquinone-8 + S-Adenosyl-homocysteine + 3 H+  (cytosol)
   Genes: ftl:FTL_1638

7. S-Adenosyl-L-Methionine:3-Polyprenylcatechol 1-O-Methyltransferase;, EC 2.1.1.-, 2.1.1.222
   S-Adenosyl-L-methionine + 3-Polyprenylcatechol <-> S-Adenosyl-homocysteine + H+ + 2-Polyprenyl-6-methoxyphenol  (cytosol)
   Genes: ftl:FTL_1638

8. R08781, EC 2.1.1.114, 2.1.1.64
   2-Polyprenyl-3-methyl-5-hydroxy-6-methoxy-1,4-benzoquinone + S-Adenosyl-L-methionine <-> S-Adenosyl-homocysteine + Q  (cytosol)
   Genes: ftl:FTL_1638

9. R08774, EC 2.1.1.201
   S-Adenosyl-L-methionine + 2-Polyprenyl-6-methoxy-1,4-benzoquinone <-> 2-Polyprenyl-3-methyl-6-methoxy-1,4-benzoquinone + S-Adenosyl-homocysteine + H+  (cytosol)
   Genes: ftl:FTL_0405 or mer:MMINT_10740

10. S-Adenosyl-L-Methione:Demethylmenaquinone Methyltransferase, EC 2.1.1.163
   2dmmq7 + S-Adenosyl-L-methionine <-> S-Adenosyl-homocysteine + H+ + mql7  (cytosol)
   Genes: ftl:FTL_0405 or mer:MMINT_10740

11. S-adenosyl-L-methione:demethylmenaquinol methyltransferase, EC 2.1.1.163
   Demethylmenaquinol + S-Adenosyl-L-methionine <-> S-Adenosyl-homocysteine + H+ + Menaquinol  (cytosol)
   Genes: ftl:FTL_0405 or mer:MMINT_10740

12. Nadh:Menaquinone Oxidoreductase, EC 1.6.5.2
   mql7 + NADH + H+ <-> Menaquinol + NAD  (cytosol)
   Genes: ftu:FTT_0212c or esj:SJ05684_b55300 or meth:MBMB1_1731 or dat:HRM2_16600 or fts:F92_03745 or ftn:FTN_1280

13. R08775, EC 1.14.13.-
   2-Polyprenyl-3-methyl-6-methoxy-1,4-benzoquinone + NADPH + O2 <-> 2-Polyprenyl-3-methyl-5-hydroxy-6-methoxy-1,4-benzoquinone + H2O + NADP  (cytosol)
   Genes: ftl:FTL_0989 or limn:HKT17_09980

14. R08773, EC 1.14.13.-
   2-Polyprenyl-6-methoxyphenol + O2 <-> 2-Polyprenyl-6-methoxy-1,4-benzoquinone + H2O  (cytosol)
   Genes: ftl:FTL_0726

15. 2-polyprenylphenol,NADPH:oxygen oxidoreductase (6-hydroxylating)
   2-Polyprenylphenol + NADPH + O2 + H+ <-> 3-Polyprenylcatechol + H2O + NADP  (cytosol)
   Genes: ftl:FTL_0727

16. O-Succinylbenzoate:CoA ligase (AMP-forming), EC 6.2.1.26
   Succinylbenzoate + ATP + CoA -> Succinylbenzoyl-CoA + PPi + AMP + H+  (cytosol)
   Genes: foo:CGC45_04290

17. RXN-2562, EC 2.1.1.95
   delta-Tocopherol + S-Adenosyl-L-methionine -> beta-Tocopherol + S-Adenosyl-homocysteine + H+  (cytosol)
   Genes: plp:Ple7327_2620

18. S-adenosyl-L-methionine:gamma-tocopherol 5-O-methyltransferase, EC 2.1.1.95
   gamma-Tocopherol + S-Adenosyl-L-methionine -> Vitamin E + S-Adenosyl-homocysteine + H+  (cytosol)
   Genes: plp:Ple7327_2620

19. Tyrosine Transaminase, EC 2.6.1.1, 2.6.1.5, 2.6.1.57
   L-Tyrosine + 2-Oxoglutarate <-> p-hydroxyphenylpyruvate + L-Glutamate  (cytosol)
   Genes: ftl:FTL_0789 or ftl:FTL_0387

20. rxn03397_c, EC 2.1.1.201
   2-Octaprenyl-6-methoxy-1,4-benzoquinone + S-Adenosyl-L-methionine -> 2-Octaprenyl-3-methyl-6-methoxy-1,4-benzoquinone + S-Adenosyl-homocysteine + H+  (cytosol)
   Genes: ftl:FTL_0405 or mer:MMINT_10740

21. rxn04674, EC 2.1.1.163
   Demethylphylloquinone + S-Adenosyl-L-methionine -> Vitamin K1 + S-Adenosyl-homocysteine + H+  (cytosol)
   Genes: ftl:FTL_0405 or mer:MMINT_10740

22. 4-Hydroxybenzoyl-CoA hydrolase, EC 3.1.2.23
   4-Hydroxybenzoyl-CoA + H2O -> CoA + H+ + 4-Hydroxybenzoate  (cytosol)
   Genes: hmi:soil367_07720

Genes: ftu:FTT_0212c, esj:SJ05684_b55300, meth:MBMB1_1731, dat:HRM2_16600, fts:F92_03745, ftn:FTN_1280, ftl:FTL_0356, ftl:FTL_0727, ftl:FTL_0726, ftl:FTL_1638, foo:CGC45_04290, ftl:FTL_0989, limn:HKT17_09980, plp:Ple7327_2620, ftl:FTL_0789, ftl:FTL_0387, ftl:FTL_0405, mer:MMINT_10740, hmi:soil367_07720, fth:FTH_0350